# Purine metabolism - rtea
KEGG pathway rtea00230
Organism: rtea
The steps and any description are KEGG's general ones. This genome's genes are matched to them by orthology.
Class: Metabolism > Nucleotide metabolism

Reactions:
5'-Phosphoribosylglycinamide => 5'-Phosphoribosyl-N-formylglycinamide. 10-Formyltetrahydrofolate + 5'-Phosphoribosylglycinamide <=> Tetrahydrofolate + 5'-Phosphoribosyl-N-formylglycinamide (R04325, EC 2.1.2.2). Catalysed by phosphoribosylglycinamide formyltransferase 1: HK414_05460.
5-Carboxyamino-1-(5-phospho-D-ribosyl)imidazole <=> 1-(5-Phospho-D-ribosyl)-5-amino-4-imidazolecarboxylate (R07405, EC 5.4.99.18). Catalysed by 5-(carboxyamino)imidazole ribonucleotide mutase: purE (HK414_27180).
IMP => Inosine. IMP + H2O <=> Inosine + Orthophosphate (R01126, EC 3.1.3.5). Catalysed by 5'-nucleotidase: HK414_02805, HK414_24305.
AMP => Adenosine. AMP + H2O <=> Adenosine + Orthophosphate (R00183, EC 3.1.3.5). Catalysed by 5'-nucleotidase: HK414_02805, HK414_24305.
Hypoxanthine => Xanthine. Hypoxanthine + NAD+ + H2O <=> Xanthine + NADH + H+ (R01768, EC 1.17.1.4). Catalysed by xanthine dehydrogenase YagS FAD-binding subunit: HK414_01310.
Xanthine => Urate. Xanthine + NAD+ + H2O <=> Urate + NADH + H+ (R02103, EC 1.17.1.4). Catalysed by xanthine dehydrogenase YagS FAD-binding subunit: HK414_01310.
5-Hydroxyisourate => 5-Hydroxy-2-oxo-4-ureido-2,5-dihydro-1H-imidazole-5-carboxylate. 5-Hydroxyisourate + H2O <=> 5-Hydroxy-2-oxo-4-ureido-2,5-dihydro-1H-imidazole-5-carboxylate (R06601, EC 3.5.2.17). Catalysed by 5-hydroxyisourate hydrolase: uraH (HK414_04855).
AMP <=> ADP. ATP + AMP <=> 2 ADP (R00127, EC 2.7.4.3). Catalysed by adenylate kinase: adk (HK414_13530).
GMP <=> GDP. ATP + GMP <=> ADP + GDP (R00332, EC 2.7.4.8). Catalysed by guanylate kinase: gmk (HK414_04575).
GMP => Guanosine. GMP + H2O <=> Guanosine + Orthophosphate (R01227, EC 3.1.3.5). Catalysed by 5'-nucleotidase: HK414_02805, HK414_24305.
dAMP <=> dADP. ATP + dAMP <=> ADP + dADP (R01547, EC 2.7.4.3). Catalysed by adenylate kinase: adk.
dAMP <=> Deoxyadenosine. dAMP + H2O <=> Deoxyadenosine + Orthophosphate (R02088, EC 3.1.3.5). Catalysed by 5'-nucleotidase: HK414_02805, HK414_24305.
Adenosine <=> AMP. ATP + Adenosine <=> ADP + AMP (R00185, EC 2.7.1.20). Catalysed by adenosine kinase: HK414_20970.
Xanthosine 5'-phosphate => Xanthosine. Xanthosine 5'-phosphate + H2O <=> Xanthosine + Orthophosphate (R02719, EC 3.1.3.5). Catalysed by 5'-nucleotidase: HK414_02805, HK414_24305.
Urea => HCO3- + Ammonia. Urea + 2 H2O <=> HCO3- + 2 Ammonia (R13420, EC 3.5.1.5). Catalysed by urease subunit alpha: HK414_04675; urease subunit beta: HK414_04680, HK414_06015; urease subunit gamma: HK414_04690.
P1,P4-Bis(5'-adenosyl)tetraphosphate => ADP. P1,P4-Bis(5'-adenosyl)tetraphosphate + H2O <=> 2 ADP (R00125, EC 3.6.1.41). Catalysed by bis(5'-nucleosyl)-tetraphosphatase (symmetrical): HK414_07200.
GMP => IMP. IMP + Ammonia + NADP+ <=> GMP + NADPH + H+ (R01134, EC 1.7.1.7). Catalysed by GMP reductase: HK414_09205.
dGMP <=> Deoxyguanosine. dGMP + H2O <=> Deoxyguanosine + Orthophosphate (R01968, EC 3.1.3.5). Catalysed by 5'-nucleotidase: HK414_02805, HK414_24305.
dGMP <=> dGDP. ATP + dGMP <=> ADP + dGDP (R02090, EC 2.7.4.8). Catalysed by guanylate kinase: gmk.
dZMP => dZDP. dZMP + ATP <=> dZDP + ADP (R12852, EC 2.7.4.8). Catalysed by guanylate kinase: gmk.
dGTP => Deoxyguanosine. dGTP + H2O <=> Deoxyguanosine + Triphosphate (R01856, EC 3.1.5.1). Catalysed by dGTPase: HK414_22790.
alpha-D-Ribose 1-phosphate <=> D-Ribose 5-phosphate (R01057, EC 5.4.2.2). Catalysed by phosphomannomutase / phosphoglucomutase: HK414_08395.
Sulfate => Adenylyl sulfate. ATP + Sulfate <=> Diphosphate + Adenylyl sulfate (R00529, EC 2.7.7.4). Catalysed by sulfate adenylyltransferase subunit 2: cysD (HK414_13130).
